blankName (saracardoso/Metabolic_Models): Transport reactions (part 2 of 21)
Organism: Homo sapiens
4034 reactions and 586 genes.

reaction | equation | compartment | EC | gene rule | PMID
MAR00157 | butyryl-CoA [cytosol] → butyryl-CoA [mitochondria] | several | - | - | - Closed in the default model.
Transport of Hexadecenoate (N-C16:1) via Carnitine Antiport, Mitochondrial | L-carnitine [mitochondria] + palmitolate [cytosol] → L-carnitine [cytosol] + palmitolate [mitochondria] | several | 2.7.1.91 | - | 22041191 Closed in the default model.
MAR02590 | L-carnitine [cytosol] → L-carnitine [mitochondria] | several | - | SLC25A20 or SLC22A5 | 10460205, 1296165, 16288981, 17466261, 2199597, 6219439, 6361812, 8353366 Closed in the default model.
MAR03026 | L-carnitine [cytosol] ⇌ L-carnitine [peroxisome] | several | - | SLC22A5 | 10460205, 1296165, 16288981, 17466261, 2199597, 6219439, 6361812, 8353366
Facilitated Diffusion | L-carnitine [cytosol] + L-palmitoylcarnitine [peroxisome] ⇌ L-carnitine [peroxisome] + L-palmitoylcarnitine [cytosol] | several | - | - | 14598172, 1735445, 18406340, 1988962, 2351134, 2355017, 6361812, 7892212, 8132483
Esterification of Butyrylcoa to Butyrylcarnitine for Transport | butyryl-CoA + L-carnitine ⇌ CoA + O-butanoylcarnitine | peroxisome | - | CROT | 11356164, 15492013
Transport of Bytyrylcarnitine from Peroxisomes | O-butanoylcarnitine [peroxisome] ⇌ O-butanoylcarnitine [cytosol] | several | - | SLC25A20 | 11257506
Transport of Bytyrylcarnitine into Mitochondrial Matrix | O-butanoylcarnitine [cytosol] → O-butanoylcarnitine [mitochondria] | several | - | SLC25A20 | 11257506 Closed in the default model.
Transport of Butyryl Carnitine | O-butanoylcarnitine [extracellular] ⇌ O-butanoylcarnitine [cytosol] | several | - | - | -
Esterification of Of Hexanoylcoa for Transport into Cytosol | hexanoyl-CoA + L-carnitine ⇌ CoA + Hexanoyl Carnitine | peroxisome | - | CROT | 15492013
Transport of Hexanoylcarnitine into Cytosol | Hexanoyl Carnitine [peroxisome] ⇌ Hexanoyl Carnitine [cytosol] | several | - | SLC25A20 | 11257506
Transport of Hexanoyl Carnitine | Hexanoyl Carnitine [extracellular] ⇌ Hexanoyl Carnitine [cytosol] | several | - | - | -
Transport of L-Palmitoylcarnitine | L-palmitoylcarnitine [cytosol] + Na+ [cytosol] → Na+ [extracellular] + L-palmitoylcarnitine [extracellular] | several | - | SLC22A5 | -
Transport of L-Palmitoylcarnitine | L-palmitoylcarnitine [extracellular] → L-palmitoylcarnitine [cytosol] | several | - | - | - Closed in the default model.
MAR02777 | L-carnitine [cytosol] → L-carnitine [endoplasmic reticulum] | several | - | SLC22A5 | 10460205, 1296165, 16288981, 17466261, 2199597, 6219439, 6361812, 8353366 Closed in the default model.
Utilized Transport | L-carnitine [endoplasmic reticulum] + palmitate [cytosol] → L-carnitine [cytosol] + palmitate [endoplasmic reticulum] | several | - | - | 17466261 Closed in the default model.
L-Carnitine Outward Transport (H+ Antiport) | H+ [extracellular] + L-carnitine [cytosol] → H+ [cytosol] + L-carnitine [extracellular] | several | - | SLC22A4 | 12883891 Closed in the default model.
Carnitine Transport by Atb0 | chloride [extracellular] + L-carnitine [extracellular] + 2 Na+ [extracellular] → chloride [cytosol] + L-carnitine [cytosol] + 2 Na+ [cytosol] | several | - | SLC6A14 | - Closed in the default model.
MAR05990 | chloride [cytosol] + K+ [cytosol] → chloride [extracellular] + K+ [extracellular] | several | - | SLC12A7 or SLC12A4 or SLC12A5 or SLC12A6 | 12739168, 8663127 Closed in the default model.
MAR04956 | 2 chloride [extracellular] + K+ [extracellular] + Na+ [extracellular] → 2 chloride [cytosol] + K+ [cytosol] + Na+ [cytosol] | several | - | SLC12A2 or SLC12A1 | 12739168, 8640224 Closed in the default model.
Bicarbonate Transport (HCl/ (Hcl/NaHCO3 Exchange) | chloride [cytosol] + H+ [cytosol] + HCO3- [extracellular] + Na+ [extracellular] ⇌ chloride [extracellular] + H+ [extracellular] + HCO3- [cytosol] + Na+ [cytosol] | several | - | SLC4A8 or SLC4A10 | 14722772
MAR05454 | chloride [extracellular] + 2 Na+ [extracellular] + taurine [extracellular] → chloride [cytosol] + 2 Na+ [cytosol] + taurine [cytosol] | several | - | SLC6A6 | 12719981 Closed in the default model.
Betaine Transport by Bgt | betaine [extracellular] + chloride [extracellular] + Na+ [extracellular] ⇌ betaine [cytosol] + chloride [cytosol] + Na+ [cytosol] | several | - | SLC6A12 | -
MAR08890 | betaine [cytosol] → betaine [mitochondria] | several | - | - | - Closed in the default model.
2-Methylbutyrylglycine Transport, Extracellular | chloride [cytosol] + 3 Na+ [cytosol] + 2-methylbutyrylglycine [cytosol] → chloride [extracellular] + 3 Na+ [extracellular] + 2-methylbutyrylglycine [extracellular] | several | - | SLC6A5 | 16899062, 2345678, 15817498, 12719981 Closed in the default model.
MAR05455 | chloride [extracellular] + glycine [extracellular] + 2 Na+ [extracellular] → chloride [cytosol] + glycine [cytosol] + 2 Na+ [cytosol] | several | - | SLC6A9 or SLC6A14 | 12719981 Closed in the default model.
3-Methyl-Crotonyl-Glycine Transport, Extracellular | chloride [cytosol] + 3 Na+ [cytosol] + 3-methylcrotonoylglycine [cytosol] → chloride [extracellular] + 3 Na+ [extracellular] + 3-methylcrotonoylglycine [extracellular] | several | - | SLC6A5 | 20649585, 12719981 Closed in the default model.
MAR05457 | chloride [extracellular] + glycine [extracellular] + 3 Na+ [extracellular] → chloride [cytosol] + glycine [cytosol] + 3 Na+ [cytosol] | several | - | SLC6A5 | - Closed in the default model.
Isovalerylglycine Transport, Extracellular | chloride [cytosol] + 3 Na+ [cytosol] + isovalerylglycine [cytosol] ⇌ chloride [extracellular] + 3 Na+ [extracellular] + isovalerylglycine [extracellular] | several | - | SLC6A5 | 20649585, 12719981
MAR06058 | chloride [extracellular] → chloride [cytosol] | several | - | SLC26A7 or SLC26A9 | 12811560 Closed in the default model.
CLCFTRtm | chloride [cytosol] → chloride [mitochondria] | several | - | - | - Closed in the default model.
Chloride Hydroxide Mitochondrial Transport | hydroxide [cytosol] + chloride [mitochondria] → chloride [cytosol] + hydroxide [mitochondria] | several | - | - | - Closed in the default model.
MAR08747 | 2 hydroxide [mitochondria] + thiamin-PP [cytosol] → 2 hydroxide [cytosol] + thiamin-PP [mitochondria] | several | - | - | - Closed in the default model.
MAR06533 | 2 chloride [extracellular] + hydroxide [cytosol] → 2 chloride [cytosol] + hydroxide [extracellular] | several | - | SLC26A6 | -
MAR07682 | 5-formyl-THF [cytosol] + hydroxide [extracellular] ⇌ 5-formyl-THF [extracellular] + hydroxide [cytosol] | several | - | SLC19A1 | 9602167
5-Formyltetrahydrofolate Transport via Anion Exchange | 5-formyl-THF [extracellular] + H2O [cytosol] → 5-formyl-THF [cytosol] + H2O [extracellular] | several | - | SLC19A1 | 11375437, 14770311 Closed in the default model.
MAR07683 | 5-methyl-THF [cytosol] + hydroxide [extracellular] ⇌ 5-methyl-THF [extracellular] + hydroxide [cytosol] | several | - | SLC19A1 | 9602167
5-Methyltetrahydrofolate Transport via Anion Exchange | 5-methyl-THF [extracellular] + H2O [cytosol] ⇌ 5-methyl-THF [cytosol] + H2O [extracellular] | several | - | SLC19A1 | 11375437, 14770311
MAR03916 | 5-methyl-THF [cytosol] → 5-methyl-THF [extracellular] | several | - | FOLR1 or FOLR3 | - Closed in the default model.
MAR07685 | hydroxide [extracellular] + THF [cytosol] ⇌ hydroxide [cytosol] + THF [extracellular] | several | - | SLC19A1 | 9602167
MAR07686 | hydroxide [cytosol] + thiamin-P [extracellular] → hydroxide [extracellular] + thiamin-P [cytosol] | several | - | SLC19A1 | 9602167 Closed in the default model.
MAR07684 | folate [cytosol] + hydroxide [extracellular] → folate [extracellular] + hydroxide [cytosol] | several | - | SLC19A1 | 9602167 Closed in the default model.
MAR05007 | folate [extracellular] → folate [cytosol] | several | - | FOLR1 or FOLR3 or FOLR2 | 14739191, 14977409, 14998787, 16109384, 16171773, 16750224 Closed in the default model.
MAR05006 | folate [cytosol] → folate [mitochondria] | several | - | - | 14739191, 14977409, 14998787, 16109384, 16171773, 16750224
Folate Transport by ABCa11 | ATP [cytosol] + folate [cytosol] + H2O [cytosol] → ADP [cytosol] + folate [extracellular] + H+ [cytosol] + Pi [cytosol] | several | - | ABCB4 or ABCC2 or ABCC1 or ABCC5 or ABCG2 or ABCC11 or ABCC4 | - Closed in the default model.
Folate Transport via Anion Antiport | folate [extracellular] + H2O [cytosol] → folate [cytosol] + H2O [extracellular] | several | 3.1.3.11 | SLC19A1 | 11375437, 14770311 Closed in the default model.
Transport of Folate | folate [extracellular] + H+ [extracellular] → folate [cytosol] + H+ [cytosol] | several | - | SLC46A1 | 19762432 Closed in the default model.
Folate Transport by Oats | folate [extracellular] + sulfate [cytosol] → folate [cytosol] + sulfate [extracellular] | several | - | SLC22A7 or SLC22A8 or SLC22A11 | - Closed in the default model.
MAR04946 | 2 HCO3- [cytosol] + sulfate [extracellular] → 2 HCO3- [extracellular] + sulfate [cytosol] | several | - | SLC26A3 or SLC26A8 or SLC26A1 or SLC26A7 or SLC26A2 or SLC26A9 or SLC26A11 | 12759755 Closed in the default model.
MAR06134 | dehydroepiandrosterone sulfate [extracellular] + HCO3- [cytosol] + S-glutathionyl-2-4-dinitrobenzene [cytosol] ⇌ dehydroepiandrosterone sulfate [cytosol] + HCO3- [extracellular] + S-glutathionyl-2-4-dinitrobenzene [extracellular] | several | - | SLCO1B1 | 14579113, 11076396
MAR07951 | dehydroepiandrosterone sulfate [cytosol] ⇌ dehydroepiandrosterone sulfate [endoplasmic reticulum] | several | - | - | -
Dhea Transport by ABCa11 | ATP [cytosol] + dehydroepiandrosterone sulfate [cytosol] + H2O [cytosol] → ADP [cytosol] + dehydroepiandrosterone sulfate [extracellular] + H+ [cytosol] + Pi [cytosol] | several | - | ABCC11 | - Closed in the default model.
MAR06133 | dehydroepiandrosterone sulfate [extracellular] + glutathionyl-leukotriene C4 [cytosol] + HCO3- [cytosol] → dehydroepiandrosterone sulfate [cytosol] + glutathionyl-leukotriene C4 [extracellular] + HCO3- [extracellular] | several | - | SLCO1B1 | 14579113, 11076396 Closed in the default model.
MAR06140 | HCO3- [cytosol] + LTD4 [extracellular] + S-glutathionyl-2-4-dinitrobenzene [cytosol] ⇌ HCO3- [extracellular] + LTD4 [cytosol] + S-glutathionyl-2-4-dinitrobenzene [extracellular] | several | - | SLCO1B1 | 14579113, 11076396
MAR06143 | 20-hydroxy-arachidonate [cytosol] + HCO3- [extracellular] + S-glutathionyl-2-4-dinitrobenzene [extracellular] → 20-hydroxy-arachidonate [extracellular] + HCO3- [cytosol] + S-glutathionyl-2-4-dinitrobenzene [cytosol] | several | - | SLCO1B1 | 14579113, 11076396 Closed in the default model.
MAR01878 | HCO3- [cytosol] + taurocholate [extracellular] → HCO3- [extracellular] + taurocholate [cytosol] | several | - | SLCO1A2 or SLCO4A1 or SLCO1B3 or SLCO1B1 | - Closed in the default model.
MAR06144 | 20-hydroxy-arachidonate [cytosol] + HCO3- [extracellular] + S-glutathionyl-ethacrynic acid [extracellular] → 20-hydroxy-arachidonate [extracellular] + HCO3- [cytosol] + S-glutathionyl-ethacrynic acid [cytosol] | several | - | SLCO1B1 | 14579113, 11076396 Closed in the default model.
MAR01899 | HCO3- [cytosol] + noradrenaline [extracellular] + S-glutathionyl-2-4-dinitrobenzene [cytosol] → HCO3- [extracellular] + noradrenaline [cytosol] + S-glutathionyl-2-4-dinitrobenzene [extracellular] | several | - | SLC7A9 or SLCO1A2 or SLCO1B3 | 14579113 Closed in the default model.
MAR06146 | HCO3- [cytosol] + S-glutathionyl-2-4-dinitrobenzene [cytosol] + thromboxane B2 [extracellular] ⇌ HCO3- [extracellular] + S-glutathionyl-2-4-dinitrobenzene [extracellular] + thromboxane B2 [cytosol] | several | - | SLCO1B1 | 14579113, 11076396
MAR06149 | HCO3- [cytosol] + leukotriene A4 [extracellular] + S-glutathionyl-2-4-dinitrobenzene [cytosol] ⇌ HCO3- [extracellular] + leukotriene A4 [cytosol] + S-glutathionyl-2-4-dinitrobenzene [extracellular] | several | - | SLCO1B1 | 14579113, 11076396
MAR06156 | HCO3- [cytosol] + leukotriene E4 [extracellular] + S-glutathionyl-ethacrynic acid [cytosol] ⇌ HCO3- [extracellular] + leukotriene E4 [cytosol] + S-glutathionyl-ethacrynic acid [extracellular] | several | - | SLCO1B1 | 14579113, 11076396
MAR06158 | HCO3- [cytosol] + leukotriene F4 [extracellular] + S-glutathionyl-2-4-dinitrobenzene [cytosol] ⇌ HCO3- [extracellular] + leukotriene F4 [cytosol] + S-glutathionyl-2-4-dinitrobenzene [extracellular] | several | - | SLCO1B1 | 14579113, 11076396
MAR06161 | bilirubin-monoglucuronoside [extracellular] + HCO3- [cytosol] + S-glutathionyl-2-4-dinitrobenzene [cytosol] ⇌ bilirubin-monoglucuronoside [cytosol] + HCO3- [extracellular] + S-glutathionyl-2-4-dinitrobenzene [extracellular] | several | - | SLCO1B1 | 14579113, 11076396
MAR06258 | bilirubin-monoglucuronoside [cytosol] → bilirubin-monoglucuronoside [extracellular] | several | - | SLC22A10 | 12883891, 12856180, 11023036, 1554704, 18021224, 4553030, 793184, 8725559, 8781017, 12739169 Closed in the default model.
MAR06107 | bilirubin-monoglucuronoside [extracellular] + GSH [cytosol] + HCO3- [cytosol] → bilirubin-monoglucuronoside [cytosol] + GSH [extracellular] + HCO3- [extracellular] | several | - | SLCO1B1 | 11076394, 11076396, 14579113 Closed in the default model.
MAR08633 | ATP [cytosol] + bilirubin-monoglucuronoside [cytosol] + H2O [cytosol] → ADP [cytosol] + bilirubin-monoglucuronoside [extracellular] + H+ [cytosol] + Pi [cytosol] | several | - | ABCC1 | -
MAR06160 | bilirubin-monoglucuronoside [extracellular] + glutathionyl-leukotriene C4 [cytosol] + HCO3- [cytosol] → bilirubin-monoglucuronoside [cytosol] + glutathionyl-leukotriene C4 [extracellular] + HCO3- [extracellular] | several | - | SLCO1B1 | 14579113, 11076396 Closed in the default model.
Glucuronidated Compound Transport | bilirubin-monoglucuronoside [cytosol] → bilirubin-monoglucuronoside [endoplasmic reticulum] | several | - | - | - Closed in the default model.
MAR01897 | ATP [endoplasmic reticulum] + bilirubin-monoglucuronoside [endoplasmic reticulum] + H2O [endoplasmic reticulum] → ADP [endoplasmic reticulum] + bilirubin-monoglucuronoside [extracellular] + H+ [endoplasmic reticulum] + Pi [endoplasmic reticulum] | several | - | ABCC2 or ABCC1 | 16983557, 16847695 Closed in the default model.
MAR06162 | bilirubin-monoglucuronoside [extracellular] + HCO3- [cytosol] + S-glutathionyl-ethacrynic acid [cytosol] → bilirubin-monoglucuronoside [cytosol] + HCO3- [extracellular] + S-glutathionyl-ethacrynic acid [extracellular] | several | - | SLCO1B1 | 14579113, 11076396 Closed in the default model.
MAR06164 | HCO3- [cytosol] + prostaglandin A1 [extracellular] + S-glutathionyl-2-4-dinitrobenzene [cytosol] ⇌ HCO3- [extracellular] + prostaglandin A1 [cytosol] + S-glutathionyl-2-4-dinitrobenzene [extracellular] | several | - | SLCO1B1 | 14579113, 11076396
MAR06173 | HCO3- [cytosol] + prostaglandin B2 [extracellular] + S-glutathionyl-2-4-dinitrobenzene [cytosol] ⇌ HCO3- [extracellular] + prostaglandin B2 [cytosol] + S-glutathionyl-2-4-dinitrobenzene [extracellular] | several | - | SLCO1B1 | 14579113, 11076396
MAR06185 | HCO3- [cytosol] + prostaglandin D2 [extracellular] + S-glutathionyl-2-4-dinitrobenzene [cytosol] ⇌ HCO3- [extracellular] + prostaglandin D2 [cytosol] + S-glutathionyl-2-4-dinitrobenzene [extracellular] | several | - | SLCO1B1 | 14579113, 11076396
MAR06192 | HCO3- [cytosol] + prostaglandin E1 [extracellular] + S-glutathionyl-ethacrynic acid [cytosol] ⇌ HCO3- [extracellular] + prostaglandin E1 [cytosol] + S-glutathionyl-ethacrynic acid [extracellular] | several | - | SLCO1B1 | 14579113, 11076396
MAR06197 | HCO3- [cytosol] + prostaglandin F1alpha [extracellular] + S-glutathionyl-2-4-dinitrobenzene [cytosol] ⇌ HCO3- [extracellular] + prostaglandin F1alpha [cytosol] + S-glutathionyl-2-4-dinitrobenzene [extracellular] | several | - | SLCO1B1 | 14579113, 11076396
Resistance-Nodulation-Cell Division (Rnd) Tcdb:2.A.60.1.2 | GSH [cytosol] + HCO3- [cytosol] + 10-HETE [extracellular] ⇌ 10-HETE [cytosol] + GSH [extracellular] + HCO3- [extracellular] | several | - | SLCO2A1 | 11076394, 11076396, 14579113
Transport of W-Hydroxyl Arachidonic Acid, Active Transport | 10-HETE [cytosol] + ATP [cytosol] + H2O [cytosol] → ADP [cytosol] + H+ [cytosol] + Pi [cytosol] + 10-HETE [extracellular] | several | - | - | 24653705, 9831619, 5555776, 23104810 Closed in the default model.
Resistance-Nodulation-Cell Division (Rnd) Tcdb:2.A.60.1.5 | glutathionyl-leukotriene C4 [cytosol] + HCO3- [cytosol] + 10-HETE [extracellular] → 10-HETE [cytosol] + glutathionyl-leukotriene C4 [extracellular] + HCO3- [extracellular] | several | - | SLCO1B1 | 11076396, 14579113 Closed in the default model.
Transport of W-Hydroxyl Arachidonic Acid, Diffusion | 10-HETE [cytosol] → 10-HETE [extracellular] | several | - | - | - Closed in the default model.
Resistance-Nodulation-Cell Division (Rnd) Tcdb:2.A.60.1.5 | HCO3- [cytosol] + S-glutathionyl-2-4-dinitrobenzene [cytosol] + 10-HETE [extracellular] → 10-HETE [cytosol] + HCO3- [extracellular] + S-glutathionyl-2-4-dinitrobenzene [extracellular] | several | - | SLCO1B1 | 11076396, 14579113 Closed in the default model.
Transport of Phosphoenolpyruvate | HCO3- [extracellular] + PEP [cytosol] ⇌ HCO3- [cytosol] + PEP [extracellular] | several | 1.5.1.2 | - | -
MAR01900 | HCO3- [cytosol] + noradrenaline [extracellular] + S-glutathionyl-ethacrynic acid [cytosol] → HCO3- [extracellular] + noradrenaline [cytosol] + S-glutathionyl-ethacrynic acid [extracellular] | several | - | SLC7A9 or SLCO1A2 or SLCO1B3 | 14579113 Closed in the default model.
Transport of Deoxycholate, Antiport with Bicarbonate | 3alpha,12alpha-dihydroxy-5beta-cholanate [cytosol] + HCO3- [extracellular] ⇌ HCO3- [cytosol] + 3alpha,12alpha-dihydroxy-5beta-cholanate [extracellular] | several | - | - | 9334206
MAR01901 | glutathionyl-leukotriene C4 [cytosol] + HCO3- [cytosol] + serotonin [extracellular] → glutathionyl-leukotriene C4 [extracellular] + HCO3- [extracellular] + serotonin [cytosol] | several | - | SLC7A9 or SLCO1A2 or SLCO1B3 | 14579113 Closed in the default model.
Transport of Taurodeoxycholate, Antiport with Bicarbonate | HCO3- [extracellular] + taurodeoxycholate [cytosol] ⇌ HCO3- [cytosol] + taurodeoxycholate [extracellular] | several | - | - | 9334206
MAR01902 | HCO3- [cytosol] + serotonin [extracellular] + S-glutathionyl-2-4-dinitrobenzene [cytosol] → HCO3- [extracellular] + serotonin [cytosol] + S-glutathionyl-2-4-dinitrobenzene [extracellular] | several | - | SLC7A9 or SLCO1A2 or SLCO1B3 | 14579113 Closed in the default model.
Transport of 5Beta-Cholestane-3Alpha, 7Alpha, 12Alpha, 24S, 25-Pentol, Atiport with Bicarbonate | HCO3- [extracellular] + 5beta-cholestane-3alpha,7alpha,12alpha,24s,25-pentol [cytosol] → HCO3- [cytosol] + 5beta-cholestane-3alpha,7alpha,12alpha,24s,25-pentol [extracellular] | several | - | - | 9334206 Closed in the default model.
MAR01903 | HCO3- [cytosol] + serotonin [extracellular] + S-glutathionyl-ethacrynic acid [cytosol] → HCO3- [extracellular] + serotonin [cytosol] + S-glutathionyl-ethacrynic acid [extracellular] | several | - | SLC7A9 or SLCO1A2 or SLCO1B3 | 14579113 Closed in the default model.
Malonate Transport, Antiport with Bicarbonate | HCO3- [extracellular] + malonate [cytosol] → HCO3- [cytosol] + malonate [extracellular] | several | - | - | 3627105 Closed in the default model.
MAR01904 | acetylcholine [extracellular] + glutathionyl-leukotriene C4 [cytosol] + HCO3- [cytosol] → acetylcholine [cytosol] + glutathionyl-leukotriene C4 [extracellular] + HCO3- [extracellular] | several | - | SLC7A9 or SLCO1A2 or SLCO1B3 | 14579113 Closed in the default model.
MAR06245 | acetylcholine [cytosol] → acetylcholine [extracellular] | several | - | SLC22A2 or SLC22A3 or SLC22A1 | 12883891 Closed in the default model.
MAR01905 | acetylcholine [extracellular] + HCO3- [cytosol] + S-glutathionyl-2-4-dinitrobenzene [cytosol] → acetylcholine [cytosol] + HCO3- [extracellular] + S-glutathionyl-2-4-dinitrobenzene [extracellular] | several | - | SLC7A9 or SLCO1A2 or SLCO1B3 | 14579113 Closed in the default model.
MAR07681 | 3 acetylcholine [cytosol] + 2 ATP [cytosol] + 2 H2O [cytosol] → 3 acetylcholine [extracellular] + 2 ADP [cytosol] + 2 H+ [cytosol] + 2 Pi [cytosol] | several | - | SLC18A3 | - Closed in the default model.
MAR01906 | acetylcholine [extracellular] + HCO3- [cytosol] + S-glutathionyl-ethacrynic acid [cytosol] → acetylcholine [cytosol] + HCO3- [extracellular] + S-glutathionyl-ethacrynic acid [extracellular] | several | - | SLC7A9 or SLCO1A2 or SLCO1B3 | 14579113 Closed in the default model.
MAR08363 | acetylcholine [cytosol] → acetylcholine [nucleus] | several | - | - | - Closed in the default model.
Acetylcholine Secretion via Secretory Vesicle (ATP Driven) | acetylcholine [cytosol] + ATP [cytosol] + H2O [cytosol] → acetylcholine [extracellular] + ADP [cytosol] + H+ [cytosol] + Pi [cytosol] | several | - | SLC18A3 | 12827358, 15383652 Closed in the default model.
MAR06216 | acetylcholine [extracellular] + GSH [cytosol] + HCO3- [cytosol] → acetylcholine [cytosol] + GSH [extracellular] + HCO3- [extracellular] | several | - | SLCO1A2 and SLCO1B3 | 14579113 Closed in the default model.
Ursodeoxycholic acid 3-sulfate transport via bicarbonate countertransport | HCO3- [cytosol] + Ursodeoxycholic acid 3-sulfate [extracellular] ⇌ HCO3- [extracellular] + Ursodeoxycholic acid 3-sulfate [cytosol] | several | - | SLCO1B3 or SLCO1B1 | 19131563
Ursodeoxycholic acid 3-sulfate ABC bile acid transporter | ATP [cytosol] + H2O [cytosol] + Ursodeoxycholic acid 3-sulfate [cytosol] → ADP [cytosol] + H+ [cytosol] + Pi [cytosol] + Ursodeoxycholic acid 3-sulfate [extracellular] | several | - | ABCC2 or ABCC3 or ABCG2 or ABCC4 | 19131563, 25210150 Closed in the default model.
MAR01907 | dopamine [extracellular] + glutathionyl-leukotriene C4 [cytosol] + HCO3- [cytosol] → dopamine [cytosol] + glutathionyl-leukotriene C4 [extracellular] + HCO3- [extracellular] | several | - | SLC7A9 or SLCO1A2 or SLCO1B3 | 14579113 Closed in the default model.
MAR06732 | dopamine [cytosol] → dopamine [extracellular] | several | - | SLC22A2 or SLC22A3 or SLC29A4 or SLC22A1 | 12883891 Closed in the default model.
MAR01908 | dopamine [extracellular] + HCO3- [cytosol] + S-glutathionyl-2-4-dinitrobenzene [cytosol] → dopamine [cytosol] + HCO3- [extracellular] + S-glutathionyl-2-4-dinitrobenzene [extracellular] | several | - | SLC7A9 or SLCO1A2 or SLCO1B3 | 14579113 Closed in the default model.
MAR07636 | 2 ATP [cytosol] + 3 dopamine [cytosol] + 2 H2O [cytosol] → 2 ADP [cytosol] + 3 dopamine [extracellular] + 2 H+ [cytosol] + 2 Pi [cytosol] | several | - | SLC18A1 or SLC18A2 | - Closed in the default model.
MAR01909 | dopamine [extracellular] + HCO3- [cytosol] + S-glutathionyl-ethacrynic acid [cytosol] → dopamine [cytosol] + HCO3- [extracellular] + S-glutathionyl-ethacrynic acid [extracellular] | several | - | SLC7A9 or SLCO1A2 or SLCO1B3 | 14579113 Closed in the default model.
Secretion of Dopamine via Secretory Vesicle (ATP Driven) | ATP [cytosol] + dopamine [cytosol] + H2O [cytosol] → ADP [cytosol] + dopamine [extracellular] + H+ [cytosol] + Pi [cytosol] | several | 2.1.1.6 | SLC18A1 or SLC18A2 | 12827358, 15383652 Closed in the default model.
MAR06217 | dopamine [extracellular] + GSH [cytosol] + HCO3- [cytosol] → dopamine [cytosol] + GSH [extracellular] + HCO3- [extracellular] | several | - | SLCO1A2 and SLCO1B3 | 14579113 Closed in the default model.
MAR06733 | dopamine [extracellular] + 2 Na+ [extracellular] → dopamine [cytosol] + 2 Na+ [cytosol] | several | - | SLC6A2 or SLC6A3 | -
MAR09614 | dopamine [extracellular] + Na+ [extracellular] → dopamine [cytosol] + Na+ [cytosol] | several | - | SLC6A3 | - Closed in the default model.
Dopa Transport by Ent4 | dopamine [extracellular] + H+ [extracellular] → dopamine [cytosol] + H+ [cytosol] | several | - | SLC29A4 | - Closed in the default model.
MAR04433 | glutathionyl-leukotriene C4 [cytosol] + HCO3- [cytosol] + histamine [extracellular] → glutathionyl-leukotriene C4 [extracellular] + HCO3- [extracellular] + histamine [cytosol] | several | - | SLCO1A2 and SLCO1B3 | 14579113 Closed in the default model.
MAR04999 | histamine [cytosol] → histamine [extracellular] | several | - | SLC22A2 or SLC22A3 or SLC22A1 | 12883891 Closed in the default model.
MAR04435 | HCO3- [cytosol] + histamine [extracellular] + S-glutathionyl-ethacrynic acid [cytosol] → HCO3- [extracellular] + histamine [cytosol] + S-glutathionyl-ethacrynic acid [extracellular] | several | - | SLCO1A2 and SLCO1B3 | 14579113 Closed in the default model.
MAR07633 | 2 ATP [cytosol] + 2 H2O [cytosol] + 3 histamine [cytosol] → 2 ADP [cytosol] + 2 H+ [cytosol] + 3 histamine [extracellular] + 2 Pi [cytosol] | several | - | SLC18A1 or SLC18A2 | - Closed in the default model.
MAR04436 | GSH [cytosol] + HCO3- [cytosol] + histamine [extracellular] → GSH [extracellular] + HCO3- [extracellular] + histamine [cytosol] | several | - | SLCO1A2 and SLCO1B3 | 14579113 Closed in the default model.
Histamine Secretion via Secretory Vesicle (ATP Driven) | ATP [cytosol] + H2O [cytosol] + histamine [cytosol] → ADP [cytosol] + H+ [cytosol] + histamine [extracellular] + Pi [cytosol] | several | 2.7.1.1 | SLC18A1 or SLC18A2 | 12827358, 15383652 Closed in the default model.
S-Adenosyl-L-Methionine:Histamine N-Tele-Methyltransferase, Extracellular | histamine + SAM → H+ + SAH + N-methylhistamine | extracellular | - | HNMT | 12358773
Facilitated Diffusion Through Uniport Oct1 into Extracellular Space | N-methylhistamine [cytosol] ⇌ N-methylhistamine [extracellular] | several | 3.6.3.44 | SLC22A3 | 12883891, 16648665
MAR05432 | HCO3- [cytosol] + Na+ [cytosol] → HCO3- [extracellular] + Na+ [extracellular] | several | - | SLC4A7 | -
MAR05448 | HCO3- [cytosol] + 2 Na+ [cytosol] → HCO3- [extracellular] + 2 Na+ [extracellular] | several | - | SLC4A4 or SLC4A5 | 14722772 Closed in the default model.
MAR06061 | GSH [cytosol] + HCO3- [cytosol] + taurolithocholate [extracellular] → GSH [extracellular] + HCO3- [extracellular] + taurolithocholate [cytosol] | several | - | SLCO1A2 and SLCO1B3 | 11076394, 11076396, 14579113 Closed in the default model.
Transprot of Taurolithocholate, Peroxisomal | taurolithocholate [cytosol] → taurolithocholate [peroxisome] | several | - | - | - Closed in the default model.
MAR06062 | glycolithocholate [extracellular] + GSH [cytosol] + HCO3- [cytosol] → glycolithocholate [cytosol] + GSH [extracellular] + HCO3- [extracellular] | several | - | SLCO1A2 and SLCO1B3 | 11076394, 11076396, 14579113 Closed in the default model.
MAR06063 | GSH [cytosol] + HCO3- [cytosol] + ursodeoxycholate [extracellular] → GSH [extracellular] + HCO3- [extracellular] + ursodeoxycholate [cytosol] | several | - | SLCO1A2 and SLCO1B3 | 11076394, 11076396, 14579113 Closed in the default model.
Transport of Bile Acid, Ursodeoxycholate, Active Transport | ATP [cytosol] + H2O [cytosol] + ursodeoxycholate [cytosol] → ADP [cytosol] + H+ [cytosol] + Pi [cytosol] + ursodeoxycholate [extracellular] | several | - | ABCC2 or ABCB11 or ABCC3 or ABCC4 | 19498215 Closed in the default model.
MAR06077 | glutathionyl-leukotriene C4 [cytosol] + HCO3- [cytosol] + ursodeoxycholate [extracellular] → glutathionyl-leukotriene C4 [extracellular] + HCO3- [extracellular] + ursodeoxycholate [cytosol] | several | - | SLCO1A2 and SLCO1B3 | 11076394, 11076396, 14579113 Closed in the default model.
MAR06079 | HCO3- [cytosol] + S-glutathionyl-ethacrynic acid [cytosol] + ursodeoxycholate [extracellular] → HCO3- [extracellular] + S-glutathionyl-ethacrynic acid [extracellular] + ursodeoxycholate [cytosol] | several | - | SLCO1A2 and SLCO1B3 | 11076394, 11076396, 14579113 Closed in the default model.
Ursodeoxycholic acid transport via bicarbonate countertransport | HCO3- [cytosol] + ursodeoxycholate [extracellular] → HCO3- [extracellular] + ursodeoxycholate [cytosol] | several | - | SLCO1B3 or SLCO1B1 or SLC51A or SLC51B | 25210150, 26579438 Closed in the default model.
Ursodeoxycholic acid transport via sodium cotransport | 2 Na+ [extracellular] + ursodeoxycholate [extracellular] → 2 Na+ [cytosol] + ursodeoxycholate [cytosol] | several | - | SLC10A1 or SLC10A2 | 25210150, 26579438 Closed in the default model.
MAR06064 | GSH [cytosol] + HCO3- [cytosol] + tauroursodeoxycholate [extracellular] → GSH [extracellular] + HCO3- [extracellular] + tauroursodeoxycholate [cytosol] | several | - | SLCO1A2 and SLCO1B3 | 11076394, 11076396, 14579113 Closed in the default model.
MAR06065 | glycoursodeoxycholate [extracellular] + GSH [cytosol] + HCO3- [cytosol] → glycoursodeoxycholate [cytosol] + GSH [extracellular] + HCO3- [extracellular] | several | - | SLCO1A2 and SLCO1B3 | 11076394, 11076396, 14579113 Closed in the default model.
MAR06066 | GSH [cytosol] + HCO3- [cytosol] + sulfoglycolithocholate [extracellular] → GSH [extracellular] + HCO3- [extracellular] + sulfoglycolithocholate [cytosol] | several | - | SLCO1A2 and SLCO1B3 | 11076394, 11076396, 14579113 Closed in the default model.
MAR06067 | GSH [cytosol] + HCO3- [cytosol] + sulfotaurolithocholate [extracellular] → GSH [extracellular] + HCO3- [extracellular] + sulfotaurolithocholate [cytosol] | several | - | SLCO1A2 and SLCO1B3 | 11076394, 11076396, 14579113 Closed in the default model.
MAR06392 | ATP [cytosol] + H2O [cytosol] + sulfotaurolithocholate [cytosol] → ADP [cytosol] + H+ [cytosol] + Pi [cytosol] + sulfotaurolithocholate [extracellular] | several | - | ABCC1 | 17404808
MAR06089 | glutathionyl-leukotriene C4 [cytosol] + HCO3- [cytosol] + sulfotaurolithocholate [extracellular] → glutathionyl-leukotriene C4 [extracellular] + HCO3- [extracellular] + sulfotaurolithocholate [cytosol] | several | - | SLCO1A2 and SLCO1B3 | 11076394, 11076396, 14579113 Closed in the default model.
MAR06091 | HCO3- [cytosol] + S-glutathionyl-ethacrynic acid [cytosol] + sulfotaurolithocholate [extracellular] → HCO3- [extracellular] + S-glutathionyl-ethacrynic acid [extracellular] + sulfotaurolithocholate [cytosol] | several | - | SLCO1A2 and SLCO1B3 | 11076394, 11076396, 14579113 Closed in the default model.
MAR09621 | Na+ [extracellular] + sulfotaurolithocholate [extracellular] → Na+ [cytosol] + sulfotaurolithocholate [cytosol] | several | - | SLC10A6 | - Closed in the default model.
MAR06071 | glutathionyl-leukotriene C4 [cytosol] + HCO3- [cytosol] + taurolithocholate [extracellular] → glutathionyl-leukotriene C4 [extracellular] + HCO3- [extracellular] + taurolithocholate [cytosol] | several | - | SLCO1A2 and SLCO1B3 | 11076394, 11076396, 14579113 Closed in the default model.
MAR06073 | HCO3- [cytosol] + S-glutathionyl-ethacrynic acid [cytosol] + taurolithocholate [extracellular] → HCO3- [extracellular] + S-glutathionyl-ethacrynic acid [extracellular] + taurolithocholate [cytosol] | several | - | SLCO1A2 and SLCO1B3 | 11076394, 11076396, 14579113 Closed in the default model.
MAR06074 | glutathionyl-leukotriene C4 [cytosol] + glycolithocholate [extracellular] + HCO3- [cytosol] → glutathionyl-leukotriene C4 [extracellular] + glycolithocholate [cytosol] + HCO3- [extracellular] | several | - | SLCO1A2 and SLCO1B3 | 11076394, 11076396, 14579113 Closed in the default model.
MAR06075 | glycolithocholate [extracellular] + HCO3- [cytosol] + S-glutathionyl-2-4-dinitrobenzene [cytosol] → glycolithocholate [cytosol] + HCO3- [extracellular] + S-glutathionyl-2-4-dinitrobenzene [extracellular] | several | - | SLCO1A2 and SLCO1B3 | 11076394, 11076396, 14579113 Closed in the default model.
MAR06076 | glycolithocholate [extracellular] + HCO3- [cytosol] + S-glutathionyl-ethacrynic acid [cytosol] → glycolithocholate [cytosol] + HCO3- [extracellular] + S-glutathionyl-ethacrynic acid [extracellular] | several | - | SLCO1A2 and SLCO1B3 | 11076394, 11076396, 14579113 Closed in the default model.
MAR06080 | glutathionyl-leukotriene C4 [cytosol] + HCO3- [cytosol] + tauroursodeoxycholate [extracellular] → glutathionyl-leukotriene C4 [extracellular] + HCO3- [extracellular] + tauroursodeoxycholate [cytosol] | several | - | SLCO1A2 and SLCO1B3 | 11076394, 11076396, 14579113 Closed in the default model.
MAR06082 | HCO3- [cytosol] + S-glutathionyl-ethacrynic acid [cytosol] + tauroursodeoxycholate [extracellular] → HCO3- [extracellular] + S-glutathionyl-ethacrynic acid [extracellular] + tauroursodeoxycholate [cytosol] | several | - | SLCO1A2 and SLCO1B3 | 11076394, 11076396, 14579113 Closed in the default model.
MAR06083 | glutathionyl-leukotriene C4 [cytosol] + glycoursodeoxycholate [extracellular] + HCO3- [cytosol] → glutathionyl-leukotriene C4 [extracellular] + glycoursodeoxycholate [cytosol] + HCO3- [extracellular] | several | - | SLCO1A2 and SLCO1B3 | 11076394, 11076396, 14579113 Closed in the default model.
MAR06085 | glycoursodeoxycholate [extracellular] + HCO3- [cytosol] + S-glutathionyl-ethacrynic acid [cytosol] → glycoursodeoxycholate [cytosol] + HCO3- [extracellular] + S-glutathionyl-ethacrynic acid [extracellular] | several | - | SLCO1A2 and SLCO1B3 | 11076394, 11076396, 14579113 Closed in the default model.
MAR06086 | glutathionyl-leukotriene C4 [cytosol] + HCO3- [cytosol] + sulfoglycolithocholate [extracellular] → glutathionyl-leukotriene C4 [extracellular] + HCO3- [extracellular] + sulfoglycolithocholate [cytosol] | several | - | SLCO1A2 and SLCO1B3 | 11076394, 11076396, 14579113 Closed in the default model.
MAR06088 | HCO3- [cytosol] + S-glutathionyl-ethacrynic acid [cytosol] + sulfoglycolithocholate [extracellular] → HCO3- [extracellular] + S-glutathionyl-ethacrynic acid [extracellular] + sulfoglycolithocholate [cytosol] | several | - | SLCO1A2 and SLCO1B3 | 11076394, 11076396, 14579113 Closed in the default model.
MAR06092 | glutathionyl-leukotriene C4 [cytosol] + HCO3- [cytosol] + sulfochenodeoxycholate [extracellular] → glutathionyl-leukotriene C4 [extracellular] + HCO3- [extracellular] + sulfochenodeoxycholate [cytosol] | several | - | SLCO1A2 and SLCO1B3 | 11076394, 11076396, 14579113 Closed in the default model.
Transport of Bile Acid, Sulfochenodeoxycholate, Active Transport | ATP [cytosol] + H2O [cytosol] + sulfochenodeoxycholate [cytosol] → ADP [cytosol] + H+ [cytosol] + Pi [cytosol] + sulfochenodeoxycholate [extracellular] | several | - | ABCC2 or ABCC3 or ABCG2 or ABCC4 | 19498215 Closed in the default model.
MAR05439 | 2 Na+ [extracellular] + sulfochenodeoxycholate [extracellular] → 2 Na+ [cytosol] + sulfochenodeoxycholate [cytosol] | several | - | SLC10A1 or SLC10A2 | 11076396, 11819755, 17404808, 6384004
MAR06093 | HCO3- [cytosol] + S-glutathionyl-2-4-dinitrobenzene [cytosol] + sulfochenodeoxycholate [extracellular] → HCO3- [extracellular] + S-glutathionyl-2-4-dinitrobenzene [extracellular] + sulfochenodeoxycholate [cytosol] | several | - | SLCO1A2 and SLCO1B3 | 11076394, 11076396, 14579113 Closed in the default model.
MAR06094 | HCO3- [cytosol] + S-glutathionyl-ethacrynic acid [cytosol] + sulfochenodeoxycholate [extracellular] → HCO3- [extracellular] + S-glutathionyl-ethacrynic acid [extracellular] + sulfochenodeoxycholate [cytosol] | several | - | SLCO1A2 and SLCO1B3 | 11076394, 11076396, 14579113 Closed in the default model.
Chenodeoxycholic acid 3-sulfate transport via bicarbonate countertransport | HCO3- [cytosol] + sulfochenodeoxycholate [extracellular] → HCO3- [extracellular] + sulfochenodeoxycholate [cytosol] | several | - | SLCO1B3 or SLCO1B1 | 19131563 Closed in the default model.
MAR06095 | bilirubin [extracellular] + GSH [cytosol] + HCO3- [cytosol] → bilirubin [cytosol] + GSH [extracellular] + HCO3- [extracellular] | several | - | SLCO1A2 and SLCO1B3 | 11076394, 11076396, 14579113 Closed in the default model.
MAR06096 | HCO3- [cytosol] + thyroxine [extracellular] → HCO3- [extracellular] + thyroxine [cytosol] | several | - | SLCO1A2 or SLCO4A1 or SLCO1B1 or SLCO1C1 | - Closed in the default model.
MAR06055 | thyroxine [cytosol] → thyroxine [extracellular] | several | - | SLCO4A1 or SLCO1B1 or SLCO1C1 or SLC16A2 or SLCO3A1 | 12883891, 12856180, 11023036, 1554704, 18021224, 4553030, 793184, 8725559, 8781017, 12739169 Closed in the default model.
MAR06097 | GSH [cytosol] + HCO3- [cytosol] + thyroxine [extracellular] → GSH [extracellular] + HCO3- [extracellular] + thyroxine [cytosol] | several | - | SLCO1A2 and SLCO1B3 | 11076394, 11076396, 14579113 Closed in the default model.
MAR06111 | glutathionyl-leukotriene C4 [cytosol] + HCO3- [cytosol] + thyroxine [extracellular] → glutathionyl-leukotriene C4 [extracellular] + HCO3- [extracellular] + thyroxine [cytosol] | several | - | SLCO1A2 and SLCO1B3 | 14579113, 11076396 Closed in the default model.
MAR06113 | HCO3- [cytosol] + S-glutathionyl-ethacrynic acid [cytosol] + thyroxine [extracellular] → HCO3- [extracellular] + S-glutathionyl-ethacrynic acid [extracellular] + thyroxine [cytosol] | several | - | SLCO1A2 and SLCO1B3 | 14579113, 11076396 Closed in the default model.